One subsystem of Thermotoga maritima MSB8 (matthiaskoenig/cy3sbml), a genome-scale metabolic model of Thermotoga maritima MSB8: 4 reactions.
The model file names no subsystems; reactions are grouped by the subsystem or pathway that their identifiers have in BiGG, VMH, KEGG or MetaCyc, so a group may be only a fragment of its pathway.

1. celluase
   H2O + cellulose (n=4 repeating units) => 2 cellobiose  (cytosol)

2. cellobiose phosphorylase, EC 2.4.1.20
   Phosphate + cellobiose <=> D-Glucose + D-Glucose 1-phosphate  (cytosol)

3. celluase
   2 H2O + cellulose (n=6 repeating units) => 3 cellobiose  (cytosol)

4. endoglucanase (beta-1,4 glc) (extracellular)
   celluose (n=500 repeating units, beta-1,4 glc) + 124 H2O => 125 cellulose (n=4 repeating units)  (extracellular)

Subsystem: Cellulose Metabolism